Pathway: Nucleotide metabolism - Staphylococcus aureus subsp. aureus ECT-R 2 (MSSA)
KEGG pathway suc01232
Organism: Staphylococcus aureus subsp. aureus ECT-R 2 (MSSA) (Prokaryotes > Bacteria > Bacilli > Staphylococcus)
Genes are placed on KEGG's reference pathway by orthology. The organism may not use every step.
Class: Pathway map

[Deoxyribonucleotide biosynthesis, ADP/GDP/CDP/UDP => dATP/dGTP/dCTP/dUTP (module M00053, complete in this genome)]
1) ADP => dADP. dADP + Thioredoxin disulfide + H2O <=> Thioredoxin + ADP (R02017, EC 1.17.4.1). Catalysed by ribonucleoside-diphosphate reductase alpha chain: ECTR2_681; ribonucleoside-diphosphate reductase beta chain: ECTR2_682.
2) dADP <=> dATP. ATP + dADP <=> ADP + dATP (R01137, EC 2.7.4.6). Catalysed by nucleoside-diphosphate kinase: ECTR2_1321.
3) New starting compound: GDP => dGDP. dGDP + Thioredoxin disulfide + H2O <=> GDP + Thioredoxin (R02019, EC 1.17.4.1). Catalysed by ribonucleoside-diphosphate reductase alpha chain: ECTR2_681; ribonucleoside-diphosphate reductase beta chain: ECTR2_682.
4) dGDP <=> dGTP. ATP + dGDP <=> ADP + dGTP (R01857, EC 2.7.4.6). Catalysed by nucleoside-diphosphate kinase: ECTR2_1321.
5) New starting compound: CDP => dCDP. dCDP + Thioredoxin disulfide + H2O <=> Thioredoxin + CDP (R02024, EC 1.17.4.1). Catalysed by ribonucleoside-diphosphate reductase alpha chain: ECTR2_681; ribonucleoside-diphosphate reductase beta chain: ECTR2_682.
6) dCDP <=> dCTP. ATP + dCDP <=> ADP + dCTP (R02326, EC 2.7.4.6). Catalysed by nucleoside-diphosphate kinase: ECTR2_1321.
7) New starting compound: UDP <=> dUDP. dUDP + Thioredoxin disulfide + H2O <=> Thioredoxin + UDP (R02018, EC 1.17.4.1). Catalysed by ribonucleoside-diphosphate reductase alpha chain: ECTR2_681; ribonucleoside-diphosphate reductase beta chain: ECTR2_682.
8) dUDP <=> dUTP. ATP + dUDP <=> ADP + dUTP (R02331, EC 2.7.4.6). Catalysed by nucleoside-diphosphate kinase: ECTR2_1321.

[Guanine ribonucleotide biosynthesis, IMP => GDP,GTP (module M00050, complete in this genome)]
1) IMP => Xanthosine 5'-phosphate. IMP + NAD+ + H2O <=> Xanthosine 5'-phosphate + NADH + H+ (R01130, EC 1.1.1.205). Catalysed by IMP dehydrogenase: guaB (ECTR2_349).
2) Xanthosine 5'-phosphate => GMP. ATP + Xanthosine 5'-phosphate + Ammonia <=> AMP + Diphosphate + GMP (R01230, EC 6.3.5.2). Catalysed by GMP synthase (glutamine-hydrolysing): guaA (ECTR2_350). Alternatively: ATP + Xanthosine 5'-phosphate + L-Glutamine + H2O <=> AMP + Diphosphate + GMP + L-Glutamate (R01231, EC 6.3.5.2). Catalysed by GMP synthase (glutamine-hydrolysing): guaA.
3) GMP <=> GDP. ATP + GMP <=> ADP + GDP (R00332, EC 2.7.4.8). Catalysed by guanylate kinase: gmk (ECTR2_1065).
4) GDP <=> GTP. ATP + GDP <=> ADP + GTP (R00330, EC 2.7.4.6). Catalysed by nucleoside-diphosphate kinase: ECTR2_1321.

[Pyrimidine ribonucleotide biosynthesis, UMP => UDP/UTP,CDP/CTP (module M00052, complete in this genome)]
1) UMP <=> UDP. ATP + UMP <=> ADP + UDP (R00158, EC 2.7.4.22). Catalysed by uridylate kinase: pyrH (ECTR2_1114).
2) UDP <=> UTP. ATP + UDP <=> ADP + UTP (R00156, EC 2.7.4.6). Catalysed by nucleoside-diphosphate kinase: ECTR2_1321.
3) UTP => CTP. ATP + UTP + Ammonia <=> ADP + Orthophosphate + CTP (R00571, EC 6.3.4.2). Catalysed by CTP synthase: pyrG (ECTR2_1983). Alternatively: ATP + UTP + L-Glutamine + H2O <=> ADP + Orthophosphate + CTP + L-Glutamate (R00573, EC 6.3.4.2). Catalysed by CTP synthase: pyrG.
4) CTP <=> CDP. ATP + CDP <=> ADP + CTP (R00570, EC 2.7.4.6). Catalysed by nucleoside-diphosphate kinase: ECTR2_1321.

[Adenine ribonucleotide biosynthesis, IMP => ADP,ATP (module M00049, complete in this genome)]
1) IMP => N6-(1,2-Dicarboxyethyl)-AMP. GTP + IMP + L-Aspartate <=> GDP + Orthophosphate + N6-(1,2-Dicarboxyethyl)-AMP (R01135, EC 6.3.4.4). Catalysed by adenylosuccinate synthase: purA (ECTR2_17).
2) N6-(1,2-Dicarboxyethyl)-AMP => AMP. N6-(1,2-Dicarboxyethyl)-AMP <=> Fumarate + AMP (R01083, EC 4.3.2.2). Catalysed by adenylosuccinate lyase: purB (ECTR2_1780).
3) AMP <=> ADP. ATP + AMP <=> 2 ADP (R00127, EC 2.7.4.3). Catalysed by adenylate kinase: ECTR2_2091.
4) ADP <=> ATP. ATP + NDP <=> ADP + Nucleoside triphosphate (R00331, EC 2.7.4.6). Catalysed by nucleoside-diphosphate kinase: ECTR2_1321.

[Pyrimidine deoxyribonucleotide biosynthesis, UDP => dTTP (module M00938, partly present)]
1) UDP <=> dUDP. Reaction R02018 (ECTR2_681, ECTR2_682), as in step 7 of module M00053.
2) dUDP <=> dUTP. Reaction R02331 (ECTR2_1321), as in step 8 of module M00053.
3) dUTP => dUMP. Reaction R02100. No gene is listed for this step.
4) dUMP => dTMP. dUMP + 5,10-Methylenetetrahydrofolate <=> Dihydrofolate + dTMP (R02101, EC 2.1.1.45). Catalysed by thymidylate synthase: thyA (ECTR2_1283).
5) dTMP => dTDP. ATP + dTMP <=> ADP + dTDP (R02094, EC 2.7.4.9). Catalysed by dTMP kinase: tmk (ECTR2_422).
6) dTDP <=> dTTP. ATP + dTDP <=> ADP + dTTP (R02093, EC 2.7.4.6). Catalysed by nucleoside-diphosphate kinase: ECTR2_1321.

[Further reactions]
* Adenosine => Inosine. Adenosine + H2O <=> Inosine + Ammonia (R01560, EC 3.5.4.4). Catalysed by purine-nucleoside/S-methyl-5'-thioadenosine phosphorylase / adenosine deaminase: ECTR2_1043.
* Inosine <=> Hypoxanthine. Inosine + Orthophosphate <=> Hypoxanthine + alpha-D-Ribose 1-phosphate (R01863, EC 2.4.2.1). Catalysed by purine-nucleoside phosphorylase: deoD (ECTR2_1994), deoD (ECTR2_92); purine-nucleoside/S-methyl-5'-thioadenosine phosphorylase / adenosine deaminase: ECTR2_1043.
* Guanosine <=> Guanine. Guanosine + Orthophosphate <=> Guanine + alpha-D-Ribose 1-phosphate (R02147, EC 2.4.2.1). Catalysed by purine-nucleoside phosphorylase: deoD; purine-nucleoside/S-methyl-5'-thioadenosine phosphorylase / adenosine deaminase: ECTR2_1043.
* Adenine <=> AMP. AMP + Diphosphate <=> Adenine + 5-Phospho-alpha-D-ribose 1-diphosphate (R00190, EC 2.4.2.7). Catalysed by adenine phosphoribosyltransferase: apt (ECTR2_1483).
* Hypoxanthine => IMP. IMP + Diphosphate <=> Hypoxanthine + 5-Phospho-alpha-D-ribose 1-diphosphate (R01132, EC 2.4.2.8). Catalysed by hypoxanthine phosphoribosyltransferase: hpt (ECTR2_450).
* GMP => IMP. IMP + Ammonia + NADP+ <=> GMP + NADPH + H+ (R01134, EC 1.7.1.7). Catalysed by GMP reductase: guaC (ECTR2_1196).
* Deoxyguanosine => dGMP. ATP + Deoxyguanosine <=> ADP + dGMP (R01967, EC 2.7.1.113). Catalysed by deoxyguanosine kinase: ECTR2_511.
* Deoxyguanosine <=> Guanine. Deoxyguanosine + Orthophosphate <=> Guanine + 2-Deoxy-D-ribose 1-phosphate (R01969, EC 2.4.2.1). Catalysed by purine-nucleoside phosphorylase: deoD.
* Guanine => GMP. GMP + Diphosphate <=> Guanine + 5-Phospho-alpha-D-ribose 1-diphosphate (R01229, EC 2.4.2.22, 2.4.2.8). Catalysed by hypoxanthine phosphoribosyltransferase: hpt; xanthine phosphoribosyltransferase: xpt (ECTR2_347).
* dGMP <=> dGDP. ATP + dGMP <=> ADP + dGDP (R02090, EC 2.7.4.8). Catalysed by guanylate kinase: gmk.
* Uracil => UMP. UMP + Diphosphate <=> Uracil + 5-Phospho-alpha-D-ribose 1-diphosphate (R00966, EC 2.4.2.9). Catalysed by uracil phosphoribosyltransferase: upp (ECTR2_1968); pyrimidine operon attenuation protein / uracil phosphoribosyltransferase: ECTR2_1053.
* Uridine => UMP. ATP + Uridine <=> ADP + UMP (R00964, EC 2.7.1.48). Catalysed by uridine kinase: udk (ECTR2_1460).
* Uridine => UMP. GTP + Uridine <=> GDP + UMP (R00968, EC 2.7.1.48). Catalysed by uridine kinase: udk.
* Uridine <=> Uracil. Uridine + Orthophosphate <=> Uracil + alpha-D-Ribose 1-phosphate (R01876, EC 2.4.2.2). Catalysed by pyrimidine-nucleoside phosphorylase: pdp (ECTR2_1992).
* Cytidine => CMP. ATP + Cytidine <=> ADP + CMP (R00513, EC 2.7.1.48). Catalysed by uridine kinase: udk.
* CMP <=> CDP. ATP + CMP <=> ADP + CDP (R00512, EC 2.7.4.25). Catalysed by CMP/dCMP kinase: cmk (ECTR2_1329).
* Cytidine => CMP. GTP + Cytidine <=> GDP + CMP (R00517, EC 2.7.1.48). Catalysed by uridine kinase: udk.
* Cytidine => Uridine. Cytidine + H2O <=> Uridine + Ammonia (R01878, EC 3.5.4.5). Catalysed by cytidine deaminase: cdd (ECTR2_1418).
* Cytidine <=> Cytosine. Cytidine + Orthophosphate <=> Cytosine + alpha-D-Ribose 1-phosphate (R02296, EC 2.4.2.2). Catalysed by pyrimidine-nucleoside phosphorylase: pdp.
* dCMP => dUMP. dCMP + H2O <=> dUMP + Ammonia (R01663, EC 3.5.4.12). Catalysed by dCMP deaminase: ECTR2_1438.
* dUMP => dUDP. ATP + dUMP <=> ADP + dUDP (R02098, EC 2.7.4.9). Catalysed by dTMP kinase: tmk.
* Deoxyuridine => dUMP. ATP + Deoxyuridine <=> ADP + dUMP (R02099, EC 2.7.1.21). Catalysed by thymidine kinase: ECTR2_1975.
* Deoxycytidine => dCMP. ATP + Deoxycytidine <=> ADP + dCMP (R01666, EC 2.7.1.74). Catalysed by deoxyadenosine/deoxycytidine kinase: ECTR2_510.
* dCMP <=> dCDP. ATP + dCMP <=> ADP + dCDP (R01665, EC 2.7.4.25). Catalysed by CMP/dCMP kinase: cmk.
* Deoxycytidine => Deoxyuridine. Deoxycytidine + H2O <=> Deoxyuridine + Ammonia (R02485, EC 3.5.4.5). Catalysed by cytidine deaminase: cdd.
* Thymidine => dTMP. ATP + Thymidine <=> ADP + dTMP (R01567, EC 2.7.1.21). Catalysed by thymidine kinase: ECTR2_1975.
* Thymidine <=> Thymine. Thymidine + Orthophosphate <=> Thymine + 2-Deoxy-D-ribose 1-phosphate (R01570, EC 2.4.2.2). Catalysed by pyrimidine-nucleoside phosphorylase: pdp.
* Adenosine <=> Adenine. Adenosine + Orthophosphate <=> Adenine + alpha-D-Ribose 1-phosphate (R01561, EC 2.4.2.1). Catalysed by purine-nucleoside phosphorylase: deoD; purine-nucleoside/S-methyl-5'-thioadenosine phosphorylase / adenosine deaminase: ECTR2_1043.
* Xanthine => Xanthosine 5'-phosphate. Xanthosine 5'-phosphate + Diphosphate <=> Xanthine + 5-Phospho-alpha-D-ribose 1-diphosphate (R02142, EC 2.4.2.22, 2.4.2.8). Catalysed by hypoxanthine phosphoribosyltransferase: hpt; xanthine phosphoribosyltransferase: xpt.
* Xanthosine <=> Xanthine. Xanthosine + Orthophosphate <=> Xanthine + alpha-D-Ribose 1-phosphate (R02297, EC 2.4.2.1). Catalysed by purine-nucleoside phosphorylase: deoD.
* ATP => dATP. dATP + Thioredoxin disulfide + H2O <=> ATP + Thioredoxin (R02014, EC 1.17.4.2). Catalysed by ribonucleoside-triphosphate reductase (thioredoxin): nrdD (ECTR2_2471).
* ATP => dATP. ATP + Formate <=> dATP + CO2 + H2O (R11634, EC 1.1.98.6). Catalysed by ribonucleoside-triphosphate reductase (formate): nrdD.
* GTP => dGTP. dGTP + Thioredoxin disulfide + H2O <=> GTP + Thioredoxin (R02020, EC 1.17.4.2). Catalysed by ribonucleoside-triphosphate reductase (thioredoxin): nrdD.
* GTP => dGTP. GTP + Formate <=> dGTP + CO2 + H2O (R11633, EC 1.1.98.6). Catalysed by ribonucleoside-triphosphate reductase (formate): nrdD.
* UTP => dUTP. dUTP + Thioredoxin disulfide + H2O <=> UTP + Thioredoxin (R02023, EC 1.17.4.2). Catalysed by ribonucleoside-triphosphate reductase (thioredoxin): nrdD.
* UTP => dUTP. UTP + Formate <=> dUTP + CO2 + H2O (R11635, EC 1.1.98.6). Catalysed by ribonucleoside-triphosphate reductase (formate): nrdD.
* CTP => dCTP. dCTP + Thioredoxin disulfide + H2O <=> CTP + Thioredoxin (R02022, EC 1.17.4.2). Catalysed by ribonucleoside-triphosphate reductase (thioredoxin): nrdD.
* CTP => dCTP. CTP + Formate <=> dCTP + CO2 + H2O (R11636, EC 1.1.98.6). Catalysed by ribonucleoside-triphosphate reductase (formate): nrdD.
* XTP => Xanthosine 5'-phosphate. XTP + H2O <=> Xanthosine 5'-phosphate + Diphosphate (R02720, EC 3.6.1.66). Catalysed by XTP/dITP diphosphohydrolase: rdgB (ECTR2_1005).
* dIDP <=> dITP. ATP + dIDP <=> ADP + dITP (R03530, EC 2.7.4.6). Catalysed by nucleoside-diphosphate kinase: ECTR2_1321.
* dITP => 2'-Deoxyinosine 5'-phosphate. dITP + H2O <=> 2'-Deoxyinosine 5'-phosphate + Diphosphate (R03531, EC 3.6.1.66). Catalysed by XTP/dITP diphosphohydrolase: rdgB.
* Deoxyinosine <=> Hypoxanthine. Deoxyinosine + Orthophosphate <=> Hypoxanthine + 2-Deoxy-D-ribose 1-phosphate (R02748, EC 2.4.2.1). Catalysed by purine-nucleoside phosphorylase: deoD.
* IDP <=> ITP. ATP + IDP <=> ADP + ITP (R00722, EC 2.7.4.6). Catalysed by nucleoside-diphosphate kinase: ECTR2_1321.
* dAMP <=> dADP. ATP + dAMP <=> ADP + dADP (R01547, EC 2.7.4.3). Catalysed by adenylate kinase: ECTR2_2091.
* Deoxyadenosine => dAMP. ATP + Deoxyadenosine <=> ADP + dAMP (R02089, EC 2.7.1.76). Catalysed by deoxyadenosine/deoxycytidine kinase: ECTR2_510.
* Deoxyadenosine <=> Adenine. Deoxyadenosine + Orthophosphate <=> Adenine + 2-Deoxy-D-ribose 1-phosphate (R02557, EC 2.4.2.1). Catalysed by purine-nucleoside phosphorylase: deoD.

[Modules complete in this genome]
* Adenine ribonucleotide biosynthesis, IMP => ADP,ATP (M00049)
* Guanine ribonucleotide biosynthesis, IMP => GDP,GTP (M00050)
* Pyrimidine ribonucleotide biosynthesis, UMP => UDP/UTP,CDP/CTP (M00052)
* Deoxyribonucleotide biosynthesis, ADP/GDP/CDP/UDP => dATP/dGTP/dCTP/dUTP (M00053)
